AGORA2 Streptococcus infantis SK970: Butanoate metabolism
Organism: Streptococcus infantis SK970
5 reactions and 12 genes.

reaction | equation | compartment | EC | gene rule | PMID
acetolactate decarboxylase | (S)-2-Acetolactate + proton -> (R)-Acetoin + Carbon dioxide | cytosol | 4.1.1.5 | WP_006153453.1 or HMPREF9954_RS05385 | -
acetoin dehydrogenase complex | (R)-Acetoin + Coenzyme A + Nicotinamide adenine dinucleotide <-> Acetaldehyde + Acetyl-CoA + proton + Nicotinamide adenine dinucleotide - reduced | cytosol | 2.3.1.190 | HMPREF9954_RS06830 and HMPREF9954_RS06835 and HMPREF9954_RS06840 and HMPREF9954_RS06845 | -
glutaryl-CoA dehydrogenase | Flavin adenine dinucleotide oxidized + glutaryl-CoA(5-) + proton -> crotonoyl-CoA(4-) + Carbon dioxide + Flavin adenine dinucleotide reduced | cytosol | 1.3.8.6 | WP_006150506.1 or HMPREF9954_RS09350 | -
acyl-CoA dehydrogenase (butanoyl-CoA) | crotonoyl-CoA(4-) + proton + Nicotinamide adenine dinucleotide - reduced <-> Butanoyl-CoA + Nicotinamide adenine dinucleotide | cytosol | 1.3.8.1 | HMPREF9954_RS09380 or WP_006154834.1 | -
butyrate---acetoacetate CoA-transferase | Acetoacetate + Butanoyl-CoA <-> Acetoacetyl-CoA + Butyrate | cytosol | 2.8.3.9 | HMPREF9954_RS09365 or HMPREF9954_RS09370 | -